# One carbon pool by folate - Streptococcus thermophilus ND03
KEGG pathway stn00670
Organism: Streptococcus thermophilus ND03 (Prokaryotes > Bacteria > Bacilli > Streptococcus)
Derived from the reference map by orthology, which does not show that the pathway is active here.
Class: Metabolism > Metabolism of cofactors and vitamins

C1-unit interconversion, prokaryotes (module M00140, complete in this genome):
Step 1: Tetrahydrofolate <=> 5,10-Methylenetetrahydrofolate. 5,10-Methylenetetrahydrofolate + Glycine + H2O <=> Tetrahydrofolate + L-Serine (R00945, EC 2.1.2.1). Catalysed by glycine hydroxymethyltransferase: STND_0743.
Step 2: 5,10-Methylenetetrahydrofolate <=> 5,10-Methenyltetrahydrofolate. 5,10-Methylenetetrahydrofolate + NADP+ <=> 5,10-Methenyltetrahydrofolate + NADPH (R01220, EC 1.5.1.5). Catalysed by methylenetetrahydrofolate dehydrogenase (NADP+) / methenyltetrahydrofolate cyclohydrolase: STND_0611.
Step 3: 5,10-Methenyltetrahydrofolate <=> 10-Formyltetrahydrofolate. 5,10-Methenyltetrahydrofolate + H2O <=> 10-Formyltetrahydrofolate + H+ (R01655, EC 3.5.4.9). Catalysed by methylenetetrahydrofolate dehydrogenase (NADP+) / methenyltetrahydrofolate cyclohydrolase: STND_0611.
Step 4: 10-Formyltetrahydrofolate <=> Tetrahydrofolate. Tetrahydrofolate + Formate + ATP <=> ADP + Orthophosphate + 10-Formyltetrahydrofolate (R00943, EC 6.3.4.3). Catalysed by formate--tetrahydrofolate ligase: STND_0782.

Further reactions:
  5,10-Methylenetetrahydrofolate <=> Dihydrofolate. dUMP + 5,10-Methylenetetrahydrofolate <=> Dihydrofolate + dTMP (R02101, EC 2.1.1.45). Catalysed by thymidylate synthase: STND_0578.
  Dihydrofolate <=> Tetrahydrofolate. Tetrahydrofolate + NAD+ <=> Dihydrofolate + NADH + H+ (R00936, EC 1.5.1.3). Catalysed by dihydrofolate reductase: STND_0579.
  Dihydrofolate <=> Tetrahydrofolate. Tetrahydrofolate + NADP+ <=> Dihydrofolate + NADPH + H+ (R00939, EC 1.5.1.3). Catalysed by dihydrofolate reductase: STND_0579.
  5,10-Methylenetetrahydrofolate => 5-Methyltetrahydrofolate. 5-Methyltetrahydrofolate + NAD+ <=> 5,10-Methylenetetrahydrofolate + NADH + H+ (R07168, EC 1.5.1.54). Catalysed by methylenetetrahydrofolate reductase (NADH): STND_0777.
  Folinic acid => 5,10-Methenyltetrahydrofolate. ATP + Folinic acid + H+ <=> ADP + Orthophosphate + 5,10-Methenyltetrahydrofolate (R02301, EC 6.3.3.2). Catalysed by 5-formyltetrahydrofolate cyclo-ligase: STND_1774.
  5,10-Methenyltetrahydrofolate => Tetrahydrofolate. 5'-Phosphoribosylglycinamide + 5,10-Methenyltetrahydrofolate + H2O <=> 5'-Phosphoribosyl-N-formylglycinamide + Tetrahydrofolate (R04326, EC 2.1.2.2). Catalysed by phosphoribosylglycinamide formyltransferase 1: STND_0031.
  10-Formyltetrahydrofolate => Tetrahydrofolate. L-Methionyl-tRNA + 10-Formyltetrahydrofolate <=> Tetrahydrofolate + N-Formylmethionyl-tRNA (R03940, EC 2.1.2.9). Catalysed by methionyl-tRNA formyltransferase: STND_1360.
  10-Formyltetrahydrofolate <=> Tetrahydrofolate. 10-Formyltetrahydrofolate + 5'-Phosphoribosylglycinamide <=> Tetrahydrofolate + 5'-Phosphoribosyl-N-formylglycinamide (R04325, EC 2.1.2.2). Catalysed by phosphoribosylglycinamide formyltransferase 1: STND_0031.
  10-Formyltetrahydrofolate <=> Tetrahydrofolate. 10-Formyltetrahydrofolate + 1-(5'-Phosphoribosyl)-5-amino-4-imidazolecarboxamide <=> Tetrahydrofolate + 1-(5'-Phosphoribosyl)-5-formamido-4-imidazolecarboxamide (R04560, EC 2.1.2.3). Catalysed by phosphoribosylaminoimidazolecarboxamide formyltransferase / IMP cyclohydrolase: STND_0032.
  Folate => Tetrahydrofolate. Tetrahydrofolate + 2 NAD+ <=> Folate + 2 NADH + 2 H+ (R00937, EC 1.5.1.3). Catalysed by dihydrofolate reductase: STND_0579.
  Folate => Tetrahydrofolate. Tetrahydrofolate + 2 NADP+ <=> Folate + 2 NADPH + 2 H+ (R00940, EC 1.5.1.3). Catalysed by dihydrofolate reductase: STND_0579.
  Folate <=> Dihydrofolate. Dihydrofolate + NAD+ <=> Folate + NADH + H+ (R02235, EC 1.5.1.3). Catalysed by dihydrofolate reductase: STND_0579.
  Folate <=> Dihydrofolate. Dihydrofolate + NADP+ <=> Folate + NADPH + H+ (R02236, EC 1.5.1.3). Catalysed by dihydrofolate reductase: STND_0579.

Modules complete in this genome:
  C1-unit interconversion, prokaryotes (M00140)
